Thiamine Metabolism in Bacteroides thetaiotaomicron VPI-5482
Subsystem of Model Exported from COBRA Toolbox (danielriosgarza/hungerGamesModel), a genome-scale metabolic model of Bacteroides thetaiotaomicron VPI-5482. It holds 4 reactions and 4 genes.

1. 4-amino-5-hydroxymethyl-2-methylpyrimidine synthetase
   2 H+ + 5-amino-1-(5-phospho-D-ribosyl)imidazole -> phosphate + 4-Amino-5-hydroxymethyl-2-methylpyrimidine + Glycolaldehyde  (cytoplasm)
   Genes: BT_0650

2. thiamine-phosphate kinase, EC 2.7.4.16
   ATP(4-) + Thiamin monophosphate <-> ADP + Thiamine diphosphate  (cytoplasm)
   Genes: BT_1882

3. thiamin diphosphatase, EC 3.1.3.2
   2 H2O + Thiamine diphosphate -> H+ + 2 phosphate + Thiamin  (cytoplasm)
   Genes: BT_3017

4. Thiamin pyrophosphokinase (EC 2.7.6.2)
   ATP(4-) + Thiamin -> H+ + AMP + Thiamine diphosphate  (cytoplasm)
   Genes: BT_2397